One subsystem of Generated by homology with MetaCyc database (JunGeng/Microbiota-D3), a genome-scale metabolic model of Streptococcus constellatus subsp. constellatus: 3 reactions and 4 genes.

1. acetyl-CoA C-acetyltransferase;acetoacetyl-CoA thiolase;acetyl-CoA acetyltransferase;acetoacetyl-CoA beta-ketothiolase, EC 2.3.1.9
   2 acetyl-CoA <=> acetoacetyl-CoA + coenzyme A  (system)
   Genes: I6J13_RS02125 or I6J13_RS08145

2. (S)-3-hydroxybutyryl-CoA dehydrogenase;hydroxybutyryl-coA dehydrogenase;(S)-3-hydroxybutanoyl-CoA dehydrogeanse, EC 1.1.1.35
   NAD+ + (S)-3-hydroxybutanoyl-CoA <=> acetoacetyl-CoA + NADH + H+  (system)
   Genes: I6J13_RS02130

3. crotonyl-CoA hydratase;(S)-3-hydroxybutanoyl-CoA hydratase;crotonase;(S)-3-hydroxybutanoyl-CoA hydro-lyase (crotonoyl-CoA-forming);3-hydroxybutyryl-CoA dehydratase, EC 4.2.1.150
   (S)-3-hydroxybutanoyl-CoA <=> crotonyl-CoA + H2O  (system)
   Genes: I6J13_RS02120

Genes: I6J13_RS02125, I6J13_RS08145, I6J13_RS02120, I6J13_RS02130

Subsystem: pyruvate fermentation to butanoate